metacyc_16_0_correct_with_REVERSE (sthiele/pyasp): acetan biosynthesis
Organism: an organism or community that the file does not name
6 reactions.
The model file names no subsystems; reactions are grouped by the subsystem or pathway that their identifiers have in BiGG, VMH, KEGG or MetaCyc, so a group may be only a fragment of its pathway.

1. beta-D-glucoronate-(1,2)-alpha-D-mannosyl-(1,3)-beta-D-glucosyl-(1,4)-alpha-D-glucosyl-diphosphoundecaprenol glucosyltransferase
   beta-D-glucuronate-(1,2)-alpha-D-mannosyl-(1,3)-beta-D-glucosyl-(1,4)-alpha-D-glucosyl-diphosphoundecaprenol: C79H127O28P2 + UDP-D-glucose: C15H22N2O17P2 -> alpha-D-glucosyl-(1,2)-beta-D-glucuronate-(1,2)-alpha-D-mannosyl-(1,3)-beta-D-glucosyl-(1,4)-alpha-D-glucosyl-diphosphoundecaprenol: C85H137O33P2 + UDP: C9H11N2O12P2 + H+: H  (CCO-CYTOSOL)

2. alpha-D-glucosyl-(1,2)-beta-D-glucoronate-(1,2)-alpha-D-mannosyl-(1,3)-beta-D-glucosyl-(1,4)-alpha-D-glucosyl-diphosphoundecaprenol glucosyltransferase
   alpha-D-glucosyl-(1,2)-beta-D-glucuronate-(1,2)-alpha-D-mannosyl-(1,3)-beta-D-glucosyl-(1,4)-alpha-D-glucosyl-diphosphoundecaprenol: C85H137O33P2 + UDP-D-glucose: C15H22N2O17P2 -> beta-D-glucosyl-(1,6)-alpha-D-glucosyl-(1,2)-beta-D-glucuronate-(1,2)-alpha-D-mannosyl-(1,3)-beta-D-glucosyl-(1,4)-alpha-D-glucosyl-diphosphoundecaprenol: C91H147O38P2 + UDP: C9H11N2O12P2 + H+: H  (CCO-CYTOSOL)

3. beta-D-glucosyl-(1,6)-alpha-D-glucosyl-(1,2)-beta-D-glucoronate-(1,2)-alpha-D-mannosyl-(1,3)-beta-D-glucosyl-(1,4)-alpha-D-glucosyl-diphosphoundecaprenol rhamnosyltransferase
   beta-D-glucosyl-(1,6)-alpha-D-glucosyl-(1,2)-beta-D-glucuronate-(1,2)-alpha-D-mannosyl-(1,3)-beta-D-glucosyl-(1,4)-alpha-D-glucosyl-diphosphoundecaprenol: C91H147O38P2 + dTDP-alpha-L-rhamnose: C16H24N2O15P2 -> beta-L-rhamnosyl-(1,6)-beta-D-glucosyl-(1,6)-alpha-D-glucosyl-(1,2)-beta-D-glucuronate-(1,2)-alpha-D-mannosyl-(1,3)-beta-D-glucosyl-(1,4)-alpha-D-glucosyl-diphosphoundecaprenol: C97H157O42P2 + dTDP: C10H13N2O11P2 + H+: H  (CCO-CYTOSOL)

4. beta-L-rhamnosyl-(1,6)-beta-D-glucosyl-(1,6)-alpha-D-glucosyl-(1,2)-beta-D-glucoronate-(1,2)-alpha-D-mannosyl-(1,3)-beta-D-glucosyl-(1,4)-alpha-D-glucosyl-diphosphoundecaprenol mannosyl:acertyl transferase
   beta-L-rhamnosyl-(1,6)-beta-D-glucosyl-(1,6)-alpha-D-glucosyl-(1,2)-beta-D-glucuronate-(1,2)-alpha-D-mannosyl-(1,3)-beta-D-glucosyl-(1,4)-alpha-D-glucosyl-diphosphoundecaprenol: C97H157O42P2 + acetyl-CoA: C23H34N7O17P3S -> beta-L-rhamnosyl-(1,6)-beta-D-glucosyl-(1,6)-alpha-D-glucosyl-(1,2)-beta-D-glucuronate-(1,2)-N-acetyl-alpha-D-mannosyl-(1,3)-beta-D-glucosyl-(1,4)-alpha-D-glucosyl-diphosphoundecaprenol: C99H159O43P2 + coenzyme A: C21H32N7O16P3S  (CCO-CYTOSOL)

5. RXN-11809
   beta-L-rhamnosyl-(1,6)-beta-D-glucosyl-(1,6)-alpha-D-glucosyl-(1,2)-beta-D-glucuronate-(1,2)-N-acetyl-alpha-D-mannosyl-(1,3)-beta-D-glucosyl-(1,4)-alpha-D-glucosyl-diphosphoundecaprenol: C99H159O43P2 + acetyl-CoA: C23H34N7O17P3S -> beta-L-rhamnosyl-(1,6)-beta-D-glucosyl-(1,6)-alpha-D-glucosyl-(1,2)-beta-D-glucuronate-(1,2)-N-acetyl-alpha-D-mannosyl-(1,3)-beta-D-glucosyl-(1,4)-N-acetyl-alpha-D-glucosyl-diphosphoundecaprenol: C101H161O44P2 + coenzyme A: C21H32N7O16P3S  (CCO-CYTOSOL)

6. RXN-11810
   beta-L-rhamnosyl-(1,6)-beta-D-glucosyl-(1,6)-alpha-D-glucosyl-(1,2)-beta-D-glucuronate-(1,2)-N-acetyl-alpha-D-mannosyl-(1,3)-beta-D-glucosyl-(1,4)-N-acetyl-alpha-D-glucosyl-diphosphoundecaprenol: C101H161O44P2 -> acetan: + di-trans,octa-cis-undecaprenyl diphosphate: C55H89O7P2  (CCO-CYTOSOL)